One subsystem of B_wexlerae (DriesClose/Validation-PaRMMoSaHN), a genome-scale metabolic model of an organism or community that the file does not name: 9 reactions and 3 genes.

reaction | equation | compartment | EC | gene rule | PMID
4-hydroxybenzaldehyde:NAD+ oxidoreductase | H2O + NAD + p-Hydroxybenzaldehyde <=> 2 H+ + NADH + 4-Hydroxybenzoate | cytosol | 1.2.1.28 | KMAKEL_18435 | -
Benzaldehyde:NAD+ oxidoreductase | H2O + NAD + Benzaldehyde <=> 2 H+ + NADH + Benzoate | cytosol | 1.2.1.28 | KMAKEL_18435 | -
cyclohexanol:NAD+ oxidoreductase | H+ + NADH + Cyclohexanone <=> NAD + Hexalin | cytosol | 1.1.1.245 | KMAKEL_20910 | -
Phenylethylalcohol:NAD+ oxidoreductase | NAD + 2-phenylethanol <=> H+ + NADH + alpha-Tolualdehyde | cytosol | 1.1.1.1 | KMAKEL_11665 | -
4-Hydroxyphenylethanol:NAD+ oxidoreductase | NAD + Tyrosol <=> H+ + NADH + 4-Hydroxyphenylacetaldehyde | cytosol | 1.1.1.1 | KMAKEL_11665 | -
p-Methylbenzaldehyde:NADP+ oxidoreductase | H2O + NADP + p-Tolualdehyde <=> 2 H+ + NADPH + Toluate | cytosol | 1.2.1.7 | KMAKEL_18435 | -
rxn03934 | H2O + NADP + o-Tolualdehyde <=> 2 H+ + NADPH + o-Toluate | cytosol | 1.2.1.7 | KMAKEL_18435 | -
rxn03935 | H2O + NADP + m-Tolualdehyde <=> 2 H+ + NADPH + m-toluate | cytosol | 1.2.1.7 | KMAKEL_18435 | -
3-hydroxybenzaldehyde:NAD+ oxidoreductase | H2O + NAD + 3-Hydroxybenzaldehyde <=> 2 H+ + NADH + 3-Hydroxybenzoate | cytosol | 1.2.1.28 | KMAKEL_18435 | -

Subsystem: salicin biosynthesis